Path2Models BMID000000140772: Riboflavin metabolism
Organism: Salmonella newport (strain SL254)
13 reactions and 16 genes.
The model assigns no subsystems; reactions are grouped by the KEGG pathway of their KEGG reaction, so a group may be only a fragment of its pathway. Arrows are two-way because the pipeline did not curate directions.

- H(+) + ATP + flavin mononucleotide <-> diphosphate(3-) + FAD in the intracellular. ATP:FMN adenylyltransferase (EC 2.7.7.2), encoded by SNSL254_A0049 or MetaCyc_GH9O_54_MONOMER. KEGG R00161.
- 3 H2O + GTP <-> 2 H(+) + diphosphate(3-) + formate + 2,5-diamino-4-hydroxy-6-(5-phosphonatoribosylamino)pyrimidine(3-) in the intracellular. GTP 7,8-8,9-dihydrolase (diphosphate-forming) (EC 3.5.4.25), encoded by SNSL254_A1835 or MetaCyc_GH9O_1537_MONOMER. KEGG R00425.
- H(+) + H2O + 2,5-diamino-4-hydroxy-6-(5-phosphonatoribosylamino)pyrimidine(3-) <-> NH4(+) + 5-amino-6-(5-phospho-D-ribosylamino)uracil in the intracellular. 2,5-Diamino-6-hydroxy-4-(5-phosphoribosylamino)-pyrimidine 2-aminohydrolase (EC 3.5.4.26), encoded by SNSL254_A0463 or MetaCyc_GH9O_3160_MONOMER. KEGG R03459.
- H(+) + 5-amino-6-(5-phospho-D-ribosylamino)uracil + NADPH <-> 5-amino-6-(5-phospho-D-ribitylamino)uracil + NADP(+) in the intracellular. 5-amino-6-(5-phosphoribitylamino)uracil:NADP+ 1'-oxidoreductase (EC 1.1.1.193), encoded by SNSL254_A0463 or MetaCyc_GH9O_3160_MONOMER. KEGG R03458.
- 5-amino-6-(D-ribitylamino)uracil + phosphate <-> 5-amino-6-(5-phospho-D-ribitylamino)uracil + H2O in the intracellular. R07280 (EC 3.1.3.-), no gene assigned. KEGG R07280.
- 2 H(+) + flavin mononucleotide + NADPH <-> FMNH2 + NADP(+) in the intracellular. FMNH2:NADP+ oxidoreductase (EC 1.5.1.-, 1.5.1.29, 1.5.1.38, 1.5.1.39), encoded by SNSL254_A4259 or MetaCyc_GH9O_4926_MONOMER. KEGG R05706.
- 2 H(+) + NADH(2-) + flavin mononucleotide <-> FMNH2 + NAD(+) in the intracellular. FMNH2:NAD+ oxidoreductase (EC 1.5.1.-, 1.5.1.29, 1.5.1.39, 1.5.1.41, 1.5.1.42), encoded by SNSL254_A4259. KEGG R05705.
- H(+) + 1-deoxy-L-glycero-tetrulose 4-phosphate + formate <-> D-ribulose 5-phosphate(2-) in the intracellular. D-ribulose 5-phosphate formate-lyase (L-3,4-dihydroxybutan-2-one 4-phosphate-forming) (EC 4.1.99.12), encoded by SNSL254_A3453 or MetaCyc_GH9O_3978_MONOMER. KEGG R07281.
- H2O + flavin mononucleotide <-> riboflavin + phosphate in the intracellular. riboflavin-5-phosphate phosphohydrolase (acid optimum) (EC 3.1.3.-, 3.1.3.2), encoded by SNSL254_A4593 or SNSL254_A4680. KEGG R00548.
- H(+) + flavin mononucleotide + ADP <-> riboflavin + ATP in the intracellular. ATP:riboflavin 5'-phosphotransferase (EC 2.7.1.26), encoded by SNSL254_A0049 or MetaCyc_GH9O_54_MONOMER. KEGG R00549.
- H(+) + riboflavin + 5-amino-6-(D-ribitylamino)uracil <-> H(+) + 2 6,7-dimethyl-8-(1-D-ribityl)lumazine in the intracellular. 6,7-Dimethyl-8-(1-D-ribityl)lumazine:6,7-dimethyl-8-(1-D-ribityl)lumazine 2,3-butanediyltransferase (EC 2.5.1.9), encoded by SNSL254_A1536 or MetaCyc_GH9O_1895_MONOMER. KEGG R00066.
- H(+) + 6,7-dimethyl-8-(1-D-ribityl)lumazine + 2 H2O + phosphate <-> H(+) + 1-deoxy-L-glycero-tetrulose 4-phosphate + 5-amino-6-(D-ribitylamino)uracil in the intracellular. 5-amino-6-(D-ribitylamino)uracil butanedionetransferase (EC 2.5.1.78, 2.5.1.9), encoded by SNSL254_A0464 or MetaCyc_GH9O_3159_MONOMER. KEGG R04457.
- H(+) + CDP + flavin mononucleotide <-> riboflavin + CTP(3-) in the intracellular. CTP:riboflavin 5'-phosphotransferase (EC 2.7.1.161), encoded by SNSL254_A0049. KEGG R08574.